model (SysBioChalmers/EnzymeConstrained_humanModels): Leukotriene metabolism
Organism: Homo sapiens
156 reactions and 198 genes.

reaction | equation | compartment | EC | gene rule | PMID
HMR_1084: Gamma-Glutamyltransferase | H+ + leukotriene C4 → 5-L-gamma-glutamyl + LTD4 | extracellular | 2.3.2.2 | GGT5 or GGT1 or GGTLC2 or GGT7 or ENSG00000133475 or GGTLC1 or GGT6 | 6122208
HMR_1085: Membrane Dipeptidase | H2O + LTD4 → glycine + leukotriene E4 | extracellular | 3.4.13.19 | DPEP1 or DPEP3 or DPEP2 | 3563417, 6293969
HMR_1088 | CoA + H+ + N-acetyl-LTE4 ⇌ acetyl-CoA + leukotriene E4 | cytosol | 2.3.1.- | ZDHHC6 or HHAT or LPCAT2 or NAT14 or SH3GLB1 or ZDHHC8 or PNPLA3 or NAA10 or PORCN or ZDHHC15 or PLA2G15 or ZDHHC2 or YKT6 or NAT9 or NAA40 or LPCAT3 or NAA50 or NAA60 or LPGAT1 or MBOAT7 or PLAAT2 or NAT10 or ZDHHC4 or ESCO1 or MBOAT2 or NAT8 or LIPT1 or LPCAT1 or ZDHHC7 or ZDHHC5 or ZDHHC1 or ZDHHC12 or ZDHHC3 or ZDHHC19 or NAT16 or ZDHHC16 or ESCO2 or MBOAT1 or LCLAT1 or NAA20 or ZDHHC24 or ZDHHC14 or ZDHHC21 or LPCAT4 or ZDHHC13 or ZDHHC22 or MBOAT4 or ZDHHC20 or ZDHHC23 or ZDHHC17 or ZDHHC9 or ZDHHC11 or GLYATL3 or ZDHHC18 or ZDHHC11B or NAA80 | 9870464, 9755286, 10833489, 9526099
HMR_1091 | CoA + H+ + N-acetyl-LTE4 ⇌ acetyl-CoA + leukotriene E4 | nucleus | 2.3.1.- | ZDHHC6 or HHAT or LPCAT2 or NAT14 or SH3GLB1 or ZDHHC8 or PNPLA3 or NAA10 or PORCN or ZDHHC15 or PLA2G15 or ZDHHC2 or YKT6 or NAT9 or NAA40 or LPCAT3 or NAA50 or NAA60 or LPGAT1 or MBOAT7 or PLAAT2 or NAT10 or ZDHHC4 or ESCO1 or MBOAT2 or NAT8 or LIPT1 or LPCAT1 or ZDHHC7 or ZDHHC5 or ZDHHC1 or ZDHHC12 or ZDHHC3 or ZDHHC19 or NAT16 or ZDHHC16 or ESCO2 or MBOAT1 or LCLAT1 or NAA20 or ZDHHC24 or ZDHHC14 or ZDHHC21 or LPCAT4 or ZDHHC13 or ZDHHC22 or MBOAT4 or ZDHHC20 or ZDHHC23 or ZDHHC17 or ZDHHC9 or ZDHHC11 or GLYATL3 or ZDHHC18 or ZDHHC11B or NAA80 | 9870464, 9755286, 10833489, 9526099
HMR_1093 | 5,6-epoxytetraene + H2O + NADP+ ⇌ H+ + leukotriene A4 + NADPH + O2 | cytosol | 1.13.11.31, 1.13.11.34 | ALOX5 or ALOX12 | 10224163, 9870464, 11323741
HMR_1080 | H2O + leukotriene A4 → leukotriene B4 | cytosol | 3.3.2.6, 3.4.11.6 | LTA4H or RNPEP | 6490615, 2995393
HMR_1100 | leukotriene B4 + NAD+ → 12-keto-LTB4 + H+ + NADH | cytosol | 1.1.1.184 | DHRS4 or CBR1 or CBR3 | 9862787, 11368003, 9799565
HMR_1107 | 12-keto-LTB4 + H+ + NADPH + O2 → 12-oxo-20-hydroxy-LTB4 + H2O + NADP+ | cytosol | 1.14.13.30 | CYP4F11 or CYP4F22 or CYP4F2 or CYP4F8 or CYP4F3 | 9799565, 9862787, 11368003
HMR_1109 | 12-oxo-20-hydroxy-LTB4 + H+ + NADPH + O2 → 12-oxo-20-dihydroxy-LTB4 + H2O + NADP+ | cytosol | 1.14.13.30 | CYP4F11 or CYP4F22 or CYP4F2 or CYP4F8 or CYP4F3 | 9799565, 9862787, 11368003
HMR_1111 | 12-oxo-20-dihydroxy-LTB4 + H+ + NADPH + O2 → 12-oxo-20-trihydroxy-LTB4 + H2O + NADP+ | cytosol | 1.14.13.30 | CYP4F11 or CYP4F22 or CYP4F2 or CYP4F8 or CYP4F3 | 9799565, 9862787, 11368003
HMR_1119 | 12-keto-LTB4 + GSH ⇌ 12-oxo-c-LTB3 | cytosol | 2.5.1.18 | MGST1 or GSTO2 or GSTP1 or MGST2 or GSTT2 or GSTZ1 or GSTT2B or GSTM1 or GSTM5 or GSTM3 or MGST3 or PTGES or GSTO1 or HPGDS or GSTM4 or GSTA4 or GSTA3 or GSTA5 or GSTK1 or GSTM2 or GSTA1 or GSTA2 | 8244977
HMR_1123 | 10,11-dihydro-12R-hydroxy-LTC4 + NADP+ ⇌ 12-oxo-c-LTB3 + H+ + NADPH | cytosol | 1.1.1.184 | DHRS4 or CBR1 or CBR3 | 8244977
HMR_1228 | 12-keto-LTB4 + H+ + NADH → 10,11-dihydro-12-oxo-LTB4 + NAD+ | cytosol | 1.3.1.- | PTGR1 or HSD17B12 or TECRL | 9862787, 8244977
HMR_1231 | 10,11-dihydro-12-oxo-LTB4 + H+ + NADPH → 10,11-dihydro-LTB4 + NADP+ | cytosol | 1.1.1.184 | DHRS4 or CBR1 or CBR3 | 9862787, 8244977
HMR_1234 | 10,11-dihydro-LTB4 + H+ + NADPH + O2 → 20-OH-10,11-dihydro-LTB4 + H2O + NADP+ | cytosol | 1.14.13.30 | CYP4F11 or CYP4F22 or CYP4F2 or CYP4F8 or CYP4F3 | 9862787, 8244977
HMR_1236 | 20-OH-10,11-dihydro-LTB4 + H+ + NADPH + O2 → 10,11-dihydro-20-dihydroxy-LTB4 + H2O + NADP+ | cytosol | 1.14.13.30 | CYP4F11 or CYP4F22 or CYP4F2 or CYP4F8 or CYP4F3 | 9862787, 8244977
HMR_1238 | 10,11-dihydro-20-dihydroxy-LTB4 + H+ + NADPH + O2 → 10,11-dihydro-20-trihydroxy-LTB4 + H2O + NADP+ | cytosol | 1.14.13.30 | CYP4F11 or CYP4F22 or CYP4F2 or CYP4F8 or CYP4F3 | 9862787, 8244977
HMR_1241 | 10,11-dihydro-20-trihydroxy-LTB4 ⇌ 20-COOH-10,11-dihydro-LTB4 + H+ + H2O | cytosol | - | - | -
HMR_1244 | 20-COOH-10,11-dihydro-LTB4 + NADP+ → 20-COOH-LTB4 + H+ + NADPH | cytosol | 1.1.1.184 | DHRS4 or CBR1 or CBR3 | 9862787, 8847485
HMR_1132 | 20-COOH-LTB4 + 2 H+ + NADH ⇌ 20-oxo-LTB4 + H2O + NAD+ | cytosol | 1.2.1.3 | ALDH3A2 or ALDH2 or ALDH1B1 or ALDH9A1 or ALDH7A1 | 9799565, 9862787, 11368003
HMR_1129: Alcohol Dehydrogenase | 20-OH-LTB4 + NAD+ ⇌ 20-oxo-LTB4 + H+ + NADH | cytosol | 1.1.1.1 | ADHFE1 or ADH6 or ADH1A or ADH7 or ADH1B or ADH5 or ADH4 or ADH1C | 9862787, 11368003, 9799565
HMR_1248 | 20-COOH-LTB4 + ATP + CoA ⇌ 20-CoA-20-oxo-LTB4 + AMP + PPi | cytosol | 6.2.1.3 | ACSL4 or ACSBG1 or ACSL3 or ACSBG2 or SLC27A2 or ACSL1 or ACSL6 or ACSL5 | 9784915
HMR_1263 | 10,11-dihydro-LTB4-CoA + AMP + PPi ⇌ 10,11-dihydro-LTB4 + ATP + CoA | cytosol | 6.2.1.3 | ACSL4 or ACSBG1 or ACSL3 or ACSBG2 or SLC27A2 or ACSL1 or ACSL6 or ACSL5 | 9784915
HMR_1280: Carbonyl Reductase (NADPH) | 10,11-dihydro-12-epi-LTB4 + NADP+ ⇌ 10,11-dihydro-12-oxo-LTB4 + H+ + NADPH | cytosol | 1.1.1.184 | DHRS4 or CBR1 or CBR3 | -
HMR_1126: Leukotriene-B4 20-Monooxygenase | H+ + leukotriene B4 + NADPH + O2 → 20-OH-LTB4 + H2O + NADP+ | cytosol | 1.14.13.30 | CYP4F11 or CYP4F22 or CYP4F2 or CYP4F8 or CYP4F3 | -
HMR_1137 | 20-OH-LTB4 + H+ + NADPH + O2 → 20-dihydroxy-LTB4 + H2O + NADP+ | cytosol | 1.14.13.30 | CYP4F11 or CYP4F22 or CYP4F2 or CYP4F8 or CYP4F3 | 9799565, 9862787, 11368003
HMR_1139 | 20-dihydroxy-LTB4 + H+ + NADPH + O2 → 20-trihydroxy-LTB4 + H2O + NADP+ | cytosol | 1.14.13.30 | CYP4F11 or CYP4F22 or CYP4F2 or CYP4F8 or CYP4F3 | 9799565, 9862787, 11368003
HMR_1081: Leukotriene-C4 Synthase | GSH + leukotriene A4 → leukotriene C4 | cytosol | 4.4.1.20 | LTC4S | 8052639, 7937884
HMR_4796 | H2O + leukotriene C4 → glutamate + LTD4 | cytosol | 2.3.2.2 | GGT5 or GGT1 or GGTLC2 or GGT7 or ENSG00000133475 or GGT6 | 1968061
HMR_1096 | H+ + leukotriene A4 + NADPH + O2 → 5,6-epoxytetraene + H2O + NADP+ | nucleus | 1.13.11.31, 1.13.11.34 | ALOX5 or ALOX12 | 10224163, 9870464, 11323741
HMR_1098 | 13,14-dihydro-15-oxo-lipoxin A4 + NADP+ ⇌ 15-oxo-lipoxin A4 + H+ + NADPH | cytosol | 1.1.1.- | HSD17B14 or HSD3B7 or DHRS2 or HTATIP2 or RDH10 or MDH1B or RDH12 or CBR4 or CTBP1 or RDH13 or BDH2 or HSD11B1L or SDR9C7 or SDR16C5 or HSD11B2 or SDR42E2 or SDR42E1 or WWOX or AKR1C1 or ADH5 or AKR1B10 or HSD17B11 or AKR1C4 or HSD17B8 or AKR1B15 or RDH14 | 10837478
HMR_1097 | 15-oxo-lipoxin A4 + H+ + NADH ⇌ lipoxin A4 + NAD+ | cytosol | 1.1.1.141 | HPGD | -
HMR_1099 | 13,14-dihydro-15-oxo-lipoxin A4 + H+ + NADPH ⇌ 13,14-dihydro-lipoxin A4 + NADP+ | cytosol | 1.1.1.141 | HPGD | -
HMR_1101 | leukotriene B4 + NAD+ → 12-keto-LTB4 + H+ + NADH | mitochondria | 1.1.1.184 | DHRS4 or CBR1 or CBR3 | 9862787, 11368003, 9799565
HMR_1120 | 12-keto-LTB4 + GSH ⇌ 12-oxo-c-LTB3 | mitochondria | 2.5.1.18 | MGST1 or GSTO2 or GSTP1 or MGST2 or GSTT2 or GSTZ1 or GSTT2B or GSTM1 or GSTM5 or GSTM3 or MGST3 or PTGES or GSTO1 or HPGDS or GSTM4 or GSTA4 or GSTA3 or GSTA5 or GSTK1 or GSTM2 or GSTA1 or GSTA2 | 8244977
HMR_1124 | 10,11-dihydro-12R-hydroxy-LTC4 + NADP+ ⇌ 12-oxo-c-LTB3 + H+ + NADPH | mitochondria | 1.1.1.184 | DHRS4 or CBR1 or CBR3 | 8244977
HMR_1229 | 12-keto-LTB4 + H+ + NADH → 10,11-dihydro-12-oxo-LTB4 + NAD+ | mitochondria | 1.3.1.- | PTGR1 or HSD17B12 or TECRL | 9862787, 8244977
HMR_1232 | 10,11-dihydro-12-oxo-LTB4 + H+ + NADPH → 10,11-dihydro-LTB4 + NADP+ | mitochondria | 1.1.1.184 | DHRS4 or CBR1 or CBR3 | 9862787, 8244977
HMR_1264 | 10,11-dihydro-LTB4-CoA + AMP + PPi ⇌ 10,11-dihydro-LTB4 + ATP + CoA | mitochondria | 6.2.1.3 | ACSL4 or ACSBG1 or ACSL3 or ACSBG2 or SLC27A2 or ACSL1 or ACSL6 or ACSL5 | 9784915
HMR_1281 | 10,11-dihydro-12-epi-LTB4 + NADP+ ⇌ 10,11-dihydro-12-oxo-LTB4 + H+ + NADPH | mitochondria | 1.1.1.184 | DHRS4 or CBR1 or CBR3 | -
HMR_1102: Carbonyl Reductase (NADPH) | leukotriene B4 + NADP+ → 12-keto-LTB4 + H+ + NADPH | mitochondria | 1.1.1.184 | DHRS4 or CBR1 or CBR3 | 7929234, 1326548
HMR_1103 | leukotriene B4 + NAD+ → 12-keto-LTB4 + H+ + NADH | endoplasmic reticulum | 1.1.1.184 | DHRS4 or CBR1 or CBR3 | 9862787, 11368003, 9799565
HMR_1108 | 12-keto-LTB4 + H+ + NADPH + O2 → 12-oxo-20-hydroxy-LTB4 + H2O + NADP+ | endoplasmic reticulum | 1.14.13.30 | CYP4F11 or CYP4F22 or CYP4F2 or CYP4F8 or CYP4F3 | 9799565, 9862787, 11368003
HMR_1110 | 12-oxo-20-hydroxy-LTB4 + H+ + NADPH + O2 → 12-oxo-20-dihydroxy-LTB4 + H2O + NADP+ | endoplasmic reticulum | 1.14.13.30 | CYP4F11 or CYP4F22 or CYP4F2 or CYP4F8 or CYP4F3 | 9799565, 9862787, 11368003
HMR_1112 | 12-oxo-20-dihydroxy-LTB4 + H+ + NADPH + O2 → 12-oxo-20-trihydroxy-LTB4 + H2O + NADP+ | endoplasmic reticulum | 1.14.13.30 | CYP4F11 or CYP4F22 or CYP4F2 or CYP4F8 or CYP4F3 | 9799565, 9862787, 11368003
HMR_1121 | 12-keto-LTB4 + GSH ⇌ 12-oxo-c-LTB3 | endoplasmic reticulum | 2.5.1.18 | MGST1 or GSTO2 or GSTP1 or MGST2 or GSTT2 or GSTZ1 or GSTT2B or GSTM1 or GSTM5 or GSTM3 or MGST3 or PTGES or GSTO1 or HPGDS or GSTM4 or GSTA4 or GSTA3 or GSTA5 or GSTK1 or GSTM2 or GSTA1 or GSTA2 | 8244977
HMR_1105 | leukotriene B4 + NADP+ → 12-keto-LTB4 + H+ + NADPH | peroxisome | 1.1.1.184 | DHRS4 or CBR1 or CBR3 | 7929234, 1326548
HMR_1122 | 12-keto-LTB4 + GSH ⇌ 12-oxo-c-LTB3 | peroxisome | 2.5.1.18 | MGST1 or GSTO2 or GSTP1 or MGST2 or GSTT2 or GSTZ1 or GSTT2B or GSTM1 or GSTM5 or GSTM3 or MGST3 or PTGES or GSTO1 or HPGDS or GSTM4 or GSTA4 or GSTA3 or GSTA5 or GSTK1 or GSTM2 or GSTA1 or GSTA2 | 8244977
HMR_1125 | 10,11-dihydro-12R-hydroxy-LTC4 + NADP+ ⇌ 12-oxo-c-LTB3 + H+ + NADPH | peroxisome | 1.1.1.184 | DHRS4 or CBR1 or CBR3 | 8244977
HMR_1230 | 12-keto-LTB4 + H+ + NADH → 10,11-dihydro-12-oxo-LTB4 + NAD+ | peroxisome | 1.3.1.- | PTGR1 or HSD17B12 or TECRL | 9862787, 8244977
HMR_1233 | 10,11-dihydro-12-oxo-LTB4 + H+ + NADPH → 10,11-dihydro-LTB4 + NADP+ | peroxisome | 1.1.1.184 | DHRS4 or CBR1 or CBR3 | 9862787, 8244977
HMR_1266 | 10,11-dihydro-LTB4-CoA + AMP + PPi ⇌ 10,11-dihydro-LTB4 + ATP + CoA | peroxisome | 6.2.1.3 | ACSL4 or ACSBG1 or ACSL3 or ACSBG2 or SLC27A2 or ACSL1 or ACSL6 or ACSL5 | 9784915
HMR_1282 | 10,11-dihydro-12-epi-LTB4 + NADP+ ⇌ 10,11-dihydro-12-oxo-LTB4 + H+ + NADPH | peroxisome | 1.1.1.184 | DHRS4 or CBR1 or CBR3 | -
HMR_1106 | leukotriene B4 + NAD+ → 12-keto-LTB4 + H+ + NADH | peroxisome | 1.1.1.184 | DHRS4 or CBR1 or CBR3 | 9862787, 11368003, 9799565
HMR_1116 | 12-oxo-10,11-dihydro-20-COOH-LTB4 + NADP+ ⇌ 12-oxo-20-carboxy-LTB4 + H+ + NADPH | cytosol | 1.1.1.184 | DHRS4 or CBR1 or CBR3 | 8244977, 9862787
HMR_1117 | 12-oxo-10,11-dihydro-20-COOH-LTB4 + NADP+ ⇌ 12-oxo-20-carboxy-LTB4 + H+ + NADPH | endoplasmic reticulum | 1.1.1.184 | DHRS4 or CBR1 or CBR3 | 8244977, 9862787
HMR_1127: Leukotriene-B4 20-Monooxygenase | H+ + leukotriene B4 + NADPH + O2 → 20-OH-LTB4 + H2O + NADP+ | mitochondria | 1.14.13.30 | CYP4F11 or CYP4F22 or CYP4F2 or CYP4F8 or CYP4F3 | -
HMR_1130 | 20-OH-LTB4 + NAD+ ⇌ 20-oxo-LTB4 + H+ + NADH | mitochondria | 1.1.1.1 | ADHFE1 or ADH6 or ADH1A or ADH7 or ADH1B or ADH5 or ADH4 or ADH1C | 9862787, 11368003, 9799565
HMR_1133 | 20-COOH-LTB4 + 2 H+ + NADH ⇌ 20-oxo-LTB4 + H2O + NAD+ | mitochondria | 1.2.1.3 | ALDH3A2 or ALDH2 or ALDH1B1 or ALDH9A1 or ALDH7A1 | 9799565, 9862787, 11368003
HMR_1128 | H+ + leukotriene B4 + NADPH + O2 → 20-OH-LTB4 + H2O + NADP+ | endoplasmic reticulum | 1.14.13.30 | CYP4F11 or CYP4F22 or CYP4F2 or CYP4F8 or CYP4F3 | -
HMR_1131 | 20-OH-LTB4 + NAD+ ⇌ 20-oxo-LTB4 + H+ + NADH | endoplasmic reticulum | 1.1.1.1 | ADHFE1 or ADH6 or ADH1A or ADH7 or ADH1B or ADH5 or ADH4 or ADH1C | 9862787, 11368003, 9799565
HMR_1134 | 20-COOH-LTB4 + 2 H+ + NADH ⇌ 20-oxo-LTB4 + H2O + NAD+ | endoplasmic reticulum | 1.2.1.3 | ALDH3A2 or ALDH2 or ALDH1B1 or ALDH9A1 or ALDH7A1 | 9799565, 9862787, 11368003
HMR_1138 | 20-OH-LTB4 + H+ + NADPH + O2 → 20-dihydroxy-LTB4 + H2O + NADP+ | endoplasmic reticulum | 1.14.13.30 | CYP4F11 or CYP4F22 or CYP4F2 or CYP4F8 or CYP4F3 | 9799565, 9862787, 11368003
HMR_1140 | 20-dihydroxy-LTB4 + H+ + NADPH + O2 → 20-trihydroxy-LTB4 + H2O + NADP+ | endoplasmic reticulum | 1.14.13.30 | CYP4F11 or CYP4F22 or CYP4F2 or CYP4F8 or CYP4F3 | 9799565, 9862787, 11368003
HMR_1146 | 5-oxo-6-trans-LTB4 + H+ + NADPH ⇌ 6-trans-LTB4 + NADP+ | cytosol | 1.1.1.184 | DHRS4 or CBR1 or CBR3 | 9694844
HMR_1147 | 5-oxo-6-trans-LTB4 + H+ + NADPH ⇌ 6-trans-LTB4 + NADP+ | mitochondria | 1.1.1.184 | DHRS4 or CBR1 or CBR3 | 9694844
HMR_1148 | 5-oxo-6-trans-LTB4 + H+ + NADPH ⇌ 6-trans-LTB4 + NADP+ | peroxisome | 1.1.1.184 | DHRS4 or CBR1 or CBR3 | 9694844
HMR_1149 | 5-oxo-6-trans-LTB4 + H+ + NADPH ⇌ 6,7-dihydro-5-oxo-LTB4 + NADP+ | cytosol | - | CYP3A43 or CYP2D6 or CYP3A5 or CYP2C18 or CYP2E1 or CYP2J2 or CYP19A1 or CYP1B1 or CYP2C9 or CYP2C8 or CYP1A1 or CYP1A2 or CYP4B1 or CYP2U1 or CYP3A4 or CYP3A7 or CYP2S1 or CYP4F11 or CYP4Z1 or CYP4F12 or CYP4X1 or CYP4F8 or CYP2B6 or CYP2F1 or CYP2A13 or CYP2A7 or CYP2A6 | -
HMR_1153 | 6,7-dihydro-5-oxo-LTB4 + H+ + NADPH ⇌ 6,7-dihydro-LTB4 + NADP+ | cytosol | 1.14.14.1 | CYP3A43 or CYP2D6 or CYP3A5 or CYP2C18 or CYP2E1 or CYP2J2 or CYP19A1 or CYP1B1 or CYP2C9 or CYP2C8 or CYP1A1 or CYP1A2 or CYP4B1 or CYP2U1 or CYP3A4 or CYP3A7 or CYP2S1 or CYP4F11 or CYP4Z1 or CYP4F12 or CYP4X1 or CYP4F8 or CYP2B6 or CYP2F1 or CYP2A13 or CYP2A7 or CYP2A6 | 9694844
HMR_1157 | 5-oxo-12(R)-hydroxy-eicosa-(8E,10E,14Z)-trienoyl-CoA + AMP + PPi ⇌ 6,7-dihydro-5-oxo-LTB4 + ATP + CoA | cytosol | 6.2.1.3 | ACSL4 or ACSBG1 or ACSL3 or ACSBG2 or SLC27A2 or ACSL1 or ACSL6 or ACSL5 | 9784915
HMR_1150 | 5-oxo-6-trans-LTB4 + H+ + NADPH ⇌ 6,7-dihydro-5-oxo-LTB4 + NADP+ | mitochondria | - | CYP3A43 or CYP2D6 or CYP3A5 or CYP2C18 or CYP2E1 or CYP2J2 or CYP19A1 or CYP1B1 or CYP2C9 or CYP2C8 or CYP1A1 or CYP1A2 or CYP4B1 or CYP2U1 or CYP3A4 or CYP3A7 or CYP2S1 or CYP4F11 or CYP4Z1 or CYP4F12 or CYP4X1 or CYP4F8 or CYP2B6 or CYP2F1 or CYP2A13 or CYP2A7 or CYP2A6 | -
HMR_1154 | 6,7-dihydro-5-oxo-LTB4 + H+ + NADPH ⇌ 6,7-dihydro-LTB4 + NADP+ | mitochondria | 1.14.14.1 | CYP3A43 or CYP2D6 or CYP3A5 or CYP2C18 or CYP2E1 or CYP2J2 or CYP19A1 or CYP1B1 or CYP2C9 or CYP2C8 or CYP1A1 or CYP1A2 or CYP4B1 or CYP2U1 or CYP3A4 or CYP3A7 or CYP2S1 or CYP4F11 or CYP4Z1 or CYP4F12 or CYP4X1 or CYP4F8 or CYP2B6 or CYP2F1 or CYP2A13 or CYP2A7 or CYP2A6 | 9694844
HMR_1158 | 5-oxo-12(R)-hydroxy-eicosa-(8E,10E,14Z)-trienoyl-CoA + AMP + PPi ⇌ 6,7-dihydro-5-oxo-LTB4 + ATP + CoA | mitochondria | 6.2.1.3 | ACSL4 or ACSBG1 or ACSL3 or ACSBG2 or SLC27A2 or ACSL1 or ACSL6 or ACSL5 | 9784915
HMR_1151 | 5-oxo-6-trans-LTB4 + H+ + NADPH ⇌ 6,7-dihydro-5-oxo-LTB4 + NADP+ | endoplasmic reticulum | - | CYP3A43 or CYP2D6 or CYP3A5 or CYP2C18 or CYP2E1 or CYP2J2 or CYP19A1 or CYP1B1 or CYP2C9 or CYP2C8 or CYP1A1 or CYP1A2 or CYP4B1 or CYP2U1 or CYP3A4 or CYP3A7 or CYP2S1 or CYP4F11 or CYP4Z1 or CYP4F12 or CYP4X1 or CYP4F8 or CYP2B6 or CYP2F1 or CYP2A13 or CYP2A7 or CYP2A6 | -
HMR_1155 | 6,7-dihydro-5-oxo-LTB4 + H+ + NADPH ⇌ 6,7-dihydro-LTB4 + NADP+ | endoplasmic reticulum | 1.14.14.1 | CYP3A43 or CYP2D6 or CYP3A5 or CYP2C18 or CYP2E1 or CYP2J2 or CYP19A1 or CYP1B1 or CYP2C9 or CYP2C8 or CYP1A1 or CYP1A2 or CYP4B1 or CYP2U1 or CYP3A4 or CYP3A7 or CYP2S1 or CYP4F11 or CYP4Z1 or CYP4F12 or CYP4X1 or CYP4F8 or CYP2B6 or CYP2F1 or CYP2A13 or CYP2A7 or CYP2A6 | 9694844
HMR_1159 | 5-oxo-12(R)-hydroxy-eicosa-(8E,10E,14Z)-trienoyl-CoA + AMP + PPi ⇌ 6,7-dihydro-5-oxo-LTB4 + ATP + CoA | endoplasmic reticulum | 6.2.1.3 | ACSL4 or ACSBG1 or ACSL3 or ACSBG2 or SLC27A2 or ACSL1 or ACSL6 or ACSL5 | 9784915
HMR_1152 | 5-oxo-6-trans-LTB4 + H+ + NADPH ⇌ 6,7-dihydro-5-oxo-LTB4 + NADP+ | peroxisome | - | CYP3A43 or CYP2D6 or CYP3A5 or CYP2C18 or CYP2E1 or CYP2J2 or CYP19A1 or CYP1B1 or CYP2C9 or CYP2C8 or CYP1A1 or CYP1A2 or CYP4B1 or CYP2U1 or CYP3A4 or CYP3A7 or CYP2S1 or CYP4F11 or CYP4Z1 or CYP4F12 or CYP4X1 or CYP4F8 or CYP2B6 or CYP2F1 or CYP2A13 or CYP2A7 or CYP2A6 | -
HMR_1156 | 6,7-dihydro-5-oxo-LTB4 + H+ + NADPH ⇌ 6,7-dihydro-LTB4 + NADP+ | peroxisome | 1.14.14.1 | CYP3A43 or CYP2D6 or CYP3A5 or CYP2C18 or CYP2E1 or CYP2J2 or CYP19A1 or CYP1B1 or CYP2C9 or CYP2C8 or CYP1A1 or CYP1A2 or CYP4B1 or CYP2U1 or CYP3A4 or CYP3A7 or CYP2S1 or CYP4F11 or CYP4Z1 or CYP4F12 or CYP4X1 or CYP4F8 or CYP2B6 or CYP2F1 or CYP2A13 or CYP2A7 or CYP2A6 | 9694844
HMR_1160 | 5-oxo-12(R)-hydroxy-eicosa-(8E,10E,14Z)-trienoyl-CoA + AMP + PPi ⇌ 6,7-dihydro-5-oxo-LTB4 + ATP + CoA | peroxisome | 6.2.1.3 | ACSL4 or ACSBG1 or ACSL3 or ACSBG2 or SLC27A2 or ACSL1 or ACSL6 or ACSL5 | 9784915
HMR_1161 | 5-oxo-12(R)-hydroxy-eicosa-(8E,10E,14Z)-trienoyl-CoA + O2 → 5-oxo-12(R)-hydroxy-eicosa-(2E,8E,10E,14Z)-tetraenoyl-CoA + H2O2 | mitochondria | 1.3.3.6 | ACOX3 or ACOX1 | 7649996
HMR_1163 | 5-oxo-12(R)-hydroxy-eicosa-(2E,8E,10E,14Z)-tetraenoyl-CoA + H2O → 3(S),12(R)-dihydroxy-5-oxo-eicosa-(8E,10E,14Z)-trienoyl-CoA | mitochondria | 4.2.1.17 | HADHA or EHHADH or ECHS1 | 7649996
HMR_1165 | 3(S),12(R)-dihydroxy-5-oxo-eicosa-(8E,10E,14Z)-trienoyl-CoA + NAD+ → 3,5-dioxo-12(R)-hydroxy-eicosa-(8E,10E,14Z)-trienoyl-CoA + H+ + NADH | mitochondria | 1.1.1.35, 1.1.1.211 | HSD17B10 or HADHA or HADH | 7649996
HMR_1167 | 3,5-dioxo-12(R)-hydroxy-eicosa-(8E,10E,14Z)-trienoyl-CoA + CoA → 3-oxo-10(R)-hydroxy-octadeca-(6E,8E,12Z)-trienoyl-CoA + acetyl-CoA | mitochondria | 2.3.1.16, 1.1.1.211 | HADHA or HADHB or ACAA2 | 7649996
HMR_1170 | 3-oxo-10(R)-hydroxy-octadeca-(6E,8E,12Z)-trienoyl-CoA + H2O → 3-oxo-10(R)-hydroxy-octadeca-(6E,8E,12Z)-trienoate + CoA + H+ | mitochondria | 3.1.2.2 | ACOT7 or ACOT2 or BAAT or ACOT4 or ACOT1 or ACOT6 | 11673457
HMR_1162 | 5-oxo-12(R)-hydroxy-eicosa-(8E,10E,14Z)-trienoyl-CoA + O2 → 5-oxo-12(R)-hydroxy-eicosa-(2E,8E,10E,14Z)-tetraenoyl-CoA + H2O2 | peroxisome | 1.3.3.6 | ACOX3 or ACOX1 | 7649996
HMR_1164 | 5-oxo-12(R)-hydroxy-eicosa-(2E,8E,10E,14Z)-tetraenoyl-CoA + H2O → 3(S),12(R)-dihydroxy-5-oxo-eicosa-(8E,10E,14Z)-trienoyl-CoA | peroxisome | 4.2.1.17 | HADHA or EHHADH or ECI1 or ECI2 | 7649996
HMR_1166 | 3(S),12(R)-dihydroxy-5-oxo-eicosa-(8E,10E,14Z)-trienoyl-CoA + NAD+ → 3,5-dioxo-12(R)-hydroxy-eicosa-(8E,10E,14Z)-trienoyl-CoA + H+ + NADH | peroxisome | 1.1.1.35, 1.1.1.211 | ACAA1 or EHHADH or HSD17B4 | 7649996
HMR_1168 | 3,5-dioxo-12(R)-hydroxy-eicosa-(8E,10E,14Z)-trienoyl-CoA + CoA → 3-oxo-10(R)-hydroxy-octadeca-(6E,8E,12Z)-trienoyl-CoA + acetyl-CoA | peroxisome | 2.3.1.16 | ACAA1 or MYO5B | 7649996
HMR_1171 | 3-oxo-10(R)-hydroxy-octadeca-(6E,8E,12Z)-trienoyl-CoA + H2O → 3-oxo-10(R)-hydroxy-octadeca-(6E,8E,12Z)-trienoate + CoA + H+ | peroxisome | 3.1.2.2 | ACOT7 or ACOT2 or BAAT or ACOT4 or ACOT1 or ACOT6 | 11673457
HMR_1190 | 5-oxo-(6E)-12-epi-LTB4 + H+ + NADPH ⇌ 6-trans-12-epi-LTB4 + NADP+ | cytosol | 1.1.1.184 | DHRS4 or CBR1 or CBR3 | 9694844
HMR_1191 | 5-oxo-(6E)-12-epi-LTB4 + H+ + NADPH ⇌ 6-trans-12-epi-LTB4 + NADP+ | mitochondria | 1.1.1.184 | DHRS4 or CBR1 or CBR3 | 9694844
HMR_1192 | 5-oxo-(6E)-12-epi-LTB4 + H+ + NADPH ⇌ 6-trans-12-epi-LTB4 + NADP+ | peroxisome | 1.1.1.184 | DHRS4 or CBR1 or CBR3 | 9694844
HMR_1193 | 5-oxo-(6E)-12-epi-LTB4 + H+ + NADPH ⇌ 6,7-dihydro-5-oxo-12-epi-LTB4 + NADP+ | cytosol | 1.14.14.1 | CYP3A43 or CYP2D6 or CYP3A5 or CYP2C18 or CYP2E1 or CYP2J2 or CYP19A1 or CYP1B1 or CYP2C9 or CYP2C8 or CYP1A1 or CYP1A2 or CYP4B1 or CYP2U1 or CYP3A4 or CYP3A7 or CYP2S1 or CYP4F11 or CYP4Z1 or CYP4F12 or CYP4X1 or CYP4F8 or CYP2B6 or CYP2F1 or CYP2A13 or CYP2A7 or CYP2A6 | 9694844
HMR_1200 | 5-oxo-12(S)-hydroxy-eicosa-(8E,10E,14Z)-trienoyl-CoA + AMP + PPi ⇌ 6,7-dihydro-5-oxo-12-epi-LTB4 + ATP + CoA | cytosol | 6.2.1.3 | ACSL4 or ACSBG1 or ACSL3 or ACSBG2 or SLC27A2 or ACSL1 or ACSL6 or ACSL5 | 9784915
HMR_1194 | 5-oxo-(6E)-12-epi-LTB4 + H+ + NADPH ⇌ 6,7-dihydro-5-oxo-12-epi-LTB4 + NADP+ | mitochondria | 1.14.14.1 | CYP3A43 or CYP2D6 or CYP3A5 or CYP2C18 or CYP2E1 or CYP2J2 or CYP19A1 or CYP1B1 or CYP2C9 or CYP2C8 or CYP1A1 or CYP1A2 or CYP4B1 or CYP2U1 or CYP3A4 or CYP3A7 or CYP2S1 or CYP4F11 or CYP4Z1 or CYP4F12 or CYP4X1 or CYP4F8 or CYP2B6 or CYP2F1 or CYP2A13 or CYP2A7 or CYP2A6 | 9694844
HMR_1201 | 5-oxo-12(S)-hydroxy-eicosa-(8E,10E,14Z)-trienoyl-CoA + AMP + PPi ⇌ 6,7-dihydro-5-oxo-12-epi-LTB4 + ATP + CoA | mitochondria | 6.2.1.3 | ACSL4 or ACSBG1 or ACSL3 or ACSBG2 or SLC27A2 or ACSL1 or ACSL6 or ACSL5 | 9784915
HMR_1195 | 5-oxo-(6E)-12-epi-LTB4 + H+ + NADPH ⇌ 6,7-dihydro-5-oxo-12-epi-LTB4 + NADP+ | endoplasmic reticulum | 1.14.14.1 | CYP3A43 or CYP2D6 or CYP3A5 or CYP2C18 or CYP2E1 or CYP2J2 or CYP19A1 or CYP1B1 or CYP2C9 or CYP2C8 or CYP1A1 or CYP1A2 or CYP4B1 or CYP2U1 or CYP3A4 or CYP3A7 or CYP2S1 or CYP4F11 or CYP4Z1 or CYP4F12 or CYP4X1 or CYP4F8 or CYP2B6 or CYP2F1 or CYP2A13 or CYP2A7 or CYP2A6 | 9694844
HMR_1202 | 5-oxo-12(S)-hydroxy-eicosa-(8E,10E,14Z)-trienoyl-CoA + AMP + PPi ⇌ 6,7-dihydro-5-oxo-12-epi-LTB4 + ATP + CoA | endoplasmic reticulum | 6.2.1.3 | ACSL4 or ACSBG1 or ACSL3 or ACSBG2 or SLC27A2 or ACSL1 or ACSL6 or ACSL5 | 9784915
HMR_1196 | 5-oxo-(6E)-12-epi-LTB4 + H+ + NADPH ⇌ 6,7-dihydro-5-oxo-12-epi-LTB4 + NADP+ | peroxisome | 1.14.14.1 | CYP3A43 or CYP2D6 or CYP3A5 or CYP2C18 or CYP2E1 or CYP2J2 or CYP19A1 or CYP1B1 or CYP2C9 or CYP2C8 or CYP1A1 or CYP1A2 or CYP4B1 or CYP2U1 or CYP3A4 or CYP3A7 or CYP2S1 or CYP4F11 or CYP4Z1 or CYP4F12 or CYP4X1 or CYP4F8 or CYP2B6 or CYP2F1 or CYP2A13 or CYP2A7 or CYP2A6 | 9694844
HMR_1203 | 5-oxo-12(S)-hydroxy-eicosa-(8E,10E,14Z)-trienoyl-CoA + AMP + PPi ⇌ 6,7-dihydro-5-oxo-12-epi-LTB4 + ATP + CoA | peroxisome | 6.2.1.3 | ACSL4 or ACSBG1 or ACSL3 or ACSBG2 or SLC27A2 or ACSL1 or ACSL6 or ACSL5 | 9784915
HMR_1204 | 5-oxo-12(S)-hydroxy-eicosa-(8E,10E,14Z)-trienoyl-CoA + O2 → 5-oxo-12(S)-hydroxy-eicosa-(2E,8E,10E,14Z)-tetraenoyl-CoA + H2O2 | mitochondria | 1.3.3.6 | ACOX3 or ACOX1 | 7649996
HMR_1206 | 5-oxo-12(S)-hydroxy-eicosa-(2E,8E,10E,14Z)-tetraenoyl-CoA + H2O → 3(S),12(S)-dihydroxy-5-oxo-eicosa-(8E,10E,14Z)-trienoyl-CoA | mitochondria | 4.2.1.17 | HADHA or EHHADH or ECHS1 | 7649996
HMR_1208 | 3(S),12(S)-dihydroxy-5-oxo-eicosa-(8E,10E,14Z)-trienoyl-CoA + NAD+ → 3,5-dioxo-12(S)-hydroxy-eicosa-(8E,10E,14Z)-trienoyl-CoA + H+ + NADH | mitochondria | 1.1.1.35, 1.1.1.211 | HSD17B10 or HADHA or HADH | 7649996
HMR_1210 | 3,5-dioxo-12(S)-hydroxy-eicosa-(8E,10E,14Z)-trienoyl-CoA + CoA → 3-oxo-10(S)-hydroxy-octadeca-(6E,8E,12Z)-trienoyl-CoA + acetyl-CoA | mitochondria | 2.3.1.16, 1.1.1.211 | HADHA or HADHB or ACAA2 | 7649996
HMR_1212 | 3-oxo-10(S)-hydroxy-octadeca-(6E,8E,12Z)-trienoyl-CoA + H2O → 3-oxo-10(S)-hydroxy-octadeca-(6E,8E,12Z)-trienoate + CoA + H+ | mitochondria | 3.1.2.2 | ACOT7 or ACOT2 or BAAT or ACOT4 or ACOT1 or ACOT6 | 11673457
HMR_1205 | 5-oxo-12(S)-hydroxy-eicosa-(8E,10E,14Z)-trienoyl-CoA + O2 → 5-oxo-12(S)-hydroxy-eicosa-(2E,8E,10E,14Z)-tetraenoyl-CoA + H2O2 | peroxisome | 1.3.3.6 | ACOX3 or ACOX1 | 7649996
HMR_1207 | 5-oxo-12(S)-hydroxy-eicosa-(2E,8E,10E,14Z)-tetraenoyl-CoA + H2O → 3(S),12(S)-dihydroxy-5-oxo-eicosa-(8E,10E,14Z)-trienoyl-CoA | peroxisome | 4.2.1.17 | HADHA or EHHADH or ECI1 or ECI2 | 7649996
HMR_1209 | 3(S),12(S)-dihydroxy-5-oxo-eicosa-(8E,10E,14Z)-trienoyl-CoA + NAD+ → 3,5-dioxo-12(S)-hydroxy-eicosa-(8E,10E,14Z)-trienoyl-CoA + H+ + NADH | peroxisome | 1.1.1.35, 1.1.1.211 | ACAA1 or EHHADH or HSD17B4 | 7649996
HMR_1211 | 3,5-dioxo-12(S)-hydroxy-eicosa-(8E,10E,14Z)-trienoyl-CoA + CoA → 3-oxo-10(S)-hydroxy-octadeca-(6E,8E,12Z)-trienoyl-CoA + acetyl-CoA | peroxisome | 2.3.1.16 | ACAA1 or MYO5B | 7649996
HMR_1213 | 3-oxo-10(S)-hydroxy-octadeca-(6E,8E,12Z)-trienoyl-CoA + H2O → 3-oxo-10(S)-hydroxy-octadeca-(6E,8E,12Z)-trienoate + CoA + H+ | peroxisome | 3.1.2.2 | ACOT7 or ACOT2 or BAAT or ACOT4 or ACOT1 or ACOT6 | 11673457
HMR_1245 | 20-COOH-10,11-dihydro-LTB4 + NADP+ → 20-COOH-LTB4 + H+ + NADPH | mitochondria | 1.1.1.184 | DHRS4 or CBR1 or CBR3 | 9862787, 8847485
HMR_1249 | 20-COOH-LTB4 + ATP + CoA ⇌ 20-CoA-20-oxo-LTB4 + AMP + PPi | mitochondria | 6.2.1.3 | ACSL4 or ACSBG1 or ACSL3 or ACSBG2 or SLC27A2 or ACSL1 or ACSL6 or ACSL5 | 9784915
HMR_1253 | 20-CoA-20-oxo-LTB4 + O2 → (18E)-20-oxo-20-CoA-LTB4 + H2O2 | mitochondria | 1.3.3.6 | ACOX3 or ACOX1 | 12054595
HMR_1255 | (18E)-20-oxo-20-CoA-LTB4 + H2O → 20-CoA-20-oxo-18r-hydroxy-LTB4 | mitochondria | 4.2.1.17 | HADHA or EHHADH or ECHS1 | 12054595
HMR_1257 | 20-CoA-20-oxo-18r-hydroxy-LTB4 + NAD+ → 18,20-dioxo-20-CoA-LTB4 + H+ + NADH | mitochondria | 1.1.1.35, 1.1.1.211 | HSD17B10 or HADHA or HADH | 12054595
HMR_1259 | 18,20-dioxo-20-CoA-LTB4 + CoA → 18-CoA-18-oxo-dinor-LTB4 + acetyl-CoA | mitochondria | 2.3.1.16, 1.1.1.211 | HADHA or HADHB or ACAA2 | 12054595
HMR_1261 | 18-CoA-18-oxo-dinor-LTB4 + H2O → CoA + H+ + omega-carboxy-trinor-LTB4 | mitochondria | 3.1.2.2 | ACOT7 or ACOT2 or BAAT or ACOT4 or ACOT1 or ACOT6 | 11673457
HMR_1246 | 20-COOH-10,11-dihydro-LTB4 + NADP+ → 20-COOH-LTB4 + H+ + NADPH | peroxisome | 1.1.1.184 | DHRS4 or CBR1 or CBR3 | 9862787, 8847485
HMR_1251 | 20-COOH-LTB4 + ATP + CoA ⇌ 20-CoA-20-oxo-LTB4 + AMP + PPi | peroxisome | 6.2.1.3 | ACSL4 or ACSBG1 or ACSL3 or ACSBG2 or SLC27A2 or ACSL1 or ACSL6 or ACSL5 | 9784915
HMR_1254 | 20-CoA-20-oxo-LTB4 + O2 → (18E)-20-oxo-20-CoA-LTB4 + H2O2 | peroxisome | 1.3.3.6 | ACOX3 or ACOX1 | 12054595
HMR_1256 | (18E)-20-oxo-20-CoA-LTB4 + H2O → 20-CoA-20-oxo-18r-hydroxy-LTB4 | peroxisome | 4.2.1.17 | HADHA or EHHADH or ECI1 or ECI2 | 12054595
HMR_1258 | 20-CoA-20-oxo-18r-hydroxy-LTB4 + NAD+ → 18,20-dioxo-20-CoA-LTB4 + H+ + NADH | peroxisome | 1.1.1.35, 1.1.1.211 | ACAA1 or EHHADH or HSD17B4 | 12054595
HMR_1260 | 18,20-dioxo-20-CoA-LTB4 + CoA → 18-CoA-18-oxo-dinor-LTB4 + acetyl-CoA | peroxisome | 2.3.1.16 | ACAA1 or MYO5B | 12054595
HMR_1262 | 18-CoA-18-oxo-dinor-LTB4 + H2O → CoA + H+ + omega-carboxy-trinor-LTB4 | peroxisome | 3.1.2.2 | ACOT7 or ACOT2 or BAAT or ACOT4 or ACOT1 or ACOT6 | 11673457
HMR_1250 | 20-COOH-LTB4 + ATP + CoA ⇌ 20-CoA-20-oxo-LTB4 + AMP + PPi | endoplasmic reticulum | 6.2.1.3 | ACSL4 or ACSBG1 or ACSL3 or ACSBG2 or SLC27A2 or ACSL1 or ACSL6 or ACSL5 | 9784915
HMR_1265 | 10,11-dihydro-LTB4-CoA + AMP + PPi ⇌ 10,11-dihydro-LTB4 + ATP + CoA | endoplasmic reticulum | 6.2.1.3 | ACSL4 or ACSBG1 or ACSL3 or ACSBG2 or SLC27A2 or ACSL1 or ACSL6 or ACSL5 | 9784915
HMR_1235 | 10,11-dihydro-LTB4 + H+ + NADPH + O2 → 20-OH-10,11-dihydro-LTB4 + H2O + NADP+ | endoplasmic reticulum | 1.14.13.30 | CYP4F11 or CYP4F22 or CYP4F2 or CYP4F8 or CYP4F3 | 9862787, 8244977
HMR_1237 | 20-OH-10,11-dihydro-LTB4 + H+ + NADPH + O2 → 10,11-dihydro-20-dihydroxy-LTB4 + H2O + NADP+ | endoplasmic reticulum | 1.14.13.30 | CYP4F11 or CYP4F22 or CYP4F2 or CYP4F8 or CYP4F3 | 9862787, 8244977
HMR_1239 | 10,11-dihydro-20-dihydroxy-LTB4 + H+ + NADPH + O2 → 10,11-dihydro-20-trihydroxy-LTB4 + H2O + NADP+ | endoplasmic reticulum | 1.14.13.30 | CYP4F11 or CYP4F22 or CYP4F2 or CYP4F8 or CYP4F3 | 9862787, 8244977
HMR_1270 | 10,11-dihydro-LTB4-CoA + O2 → 5(S),12(R)-dihydroxy-eicosa-2,8-trans-6,14-cis-tetraenoyl-CoA + H2O2 | mitochondria | 1.3.3.6 | ACOX3 or ACOX1 | 11368003, 9862787
HMR_1272 | 5(S),12(R)-dihydroxy-eicosa-2,8-trans-6,14-cis-tetraenoyl-CoA + H2O → 3(S),5(S),12(R)-trihydroxy-eicosa-8-trans-6,14-cis-trienoyl-CoA | mitochondria | 4.2.1.17 | HADHA or EHHADH or ECHS1 | 11368003, 9862787
HMR_1274 | 3(S),5(S),12(R)-trihydroxy-eicosa-8-trans-6,14-cis-trienoyl-CoA + NAD+ → 3-oxo-5(S),12(R)-dihydroxy-eicosa-8-trans-6,14-cis-trienoyl-CoA + H+ + NADH | mitochondria | 1.1.1.35, 1.1.1.211 | HSD17B10 or HADHA or HADH | 11368003, 9862787
HMR_1276 | 3-oxo-5(S),12(R)-dihydroxy-eicosa-8-trans-6,14-cis-trienoyl-CoA + CoA → 3(S),10(R)-OH-octadeca-6-trans-4,12-cis-trienoyl-CoA + acetyl-CoA | mitochondria | 2.3.1.16, 1.1.1.211 | HADHA or HADHB or ACAA2 | 9862787, 11368003
HMR_1278 | 3(S),10(R)-OH-octadeca-6-trans-4,12-cis-trienoyl-CoA + H2O → 3(S),10(R)-OH-octadeca-6-trans-4,12-cis-trienoate + CoA + H+ | mitochondria | 3.1.2.2 | ACOT7 or ACOT2 or BAAT or ACOT4 or ACOT1 or ACOT6 | 11673457
HMR_1271 | 10,11-dihydro-LTB4-CoA + O2 → 5(S),12(R)-dihydroxy-eicosa-2,8-trans-6,14-cis-tetraenoyl-CoA + H2O2 | peroxisome | 1.3.3.6 | ACOX3 or ACOX1 | 11368003, 9862787
HMR_1273 | 5(S),12(R)-dihydroxy-eicosa-2,8-trans-6,14-cis-tetraenoyl-CoA + H2O → 3(S),5(S),12(R)-trihydroxy-eicosa-8-trans-6,14-cis-trienoyl-CoA | peroxisome | 4.2.1.17 | HADHA or EHHADH or ECI1 or ECI2 | 11368003, 9862787
HMR_1275 | 3(S),5(S),12(R)-trihydroxy-eicosa-8-trans-6,14-cis-trienoyl-CoA + NAD+ → 3-oxo-5(S),12(R)-dihydroxy-eicosa-8-trans-6,14-cis-trienoyl-CoA + H+ + NADH | peroxisome | 1.1.1.35, 1.1.1.211 | ACAA1 or EHHADH or HSD17B4 | 11368003, 9862787
HMR_1277 | 3-oxo-5(S),12(R)-dihydroxy-eicosa-8-trans-6,14-cis-trienoyl-CoA + CoA → 3(S),10(R)-OH-octadeca-6-trans-4,12-cis-trienoyl-CoA + acetyl-CoA | peroxisome | 2.3.1.16 | ACAA1 or MYO5B | 9862787, 11368003
HMR_1279 | 3(S),10(R)-OH-octadeca-6-trans-4,12-cis-trienoyl-CoA + H2O → 3(S),10(R)-OH-octadeca-6-trans-4,12-cis-trienoate + CoA + H+ | peroxisome | 3.1.2.2 | ACOT7 or ACOT2 or BAAT or ACOT4 or ACOT1 or ACOT6 | 11673457
HMR_1287 | H+ + leukotriene E4 + NADPH + O2 → 20-hydroxy-LTE4 + H2O + NADP+ | peroxisome | 1.14.13.34 | - | 12054595
HMR_1288 | 20-hydroxy-LTE4 + NAD+ → 20-oxo-LTE4 + H+ + NADH | peroxisome | 1.1.1.1 | ADHFE1 or ADH6 or ADH1A or ADH7 or ADH1B or ADH5 or ADH4 or ADH1C | 12054595
HMR_1289 | 20-oxo-LTE4 + H2O + NAD+ → 20-COOH-LTE4 + 2 H+ + NADH | peroxisome | 1.2.1.3 | ALDH3A2 or ALDH2 or ALDH1B1 or ALDH9A1 or ALDH7A1 | 12054595
HMR_1290 | 20-COOH-LTE4-CoA + AMP + PPi ⇌ 20-COOH-LTE4 + ATP + CoA | peroxisome | 6.2.1.3 | ACSL4 or ACSBG1 or ACSL3 or ACSBG2 or SLC27A2 or ACSL1 or ACSL6 or ACSL5 | 9784915
HMR_1291 | 20-COOH-LTE4-CoA + O2 → (18E)-20-oxo-20-CoA-LTE4 + H2O2 | peroxisome | 1.3.3.6 | ACOX3 or ACOX1 | 12054595
HMR_1292 | (18E)-20-oxo-20-CoA-LTE4 + H2O → 18(R)-hydroxy-20-oxo-20-CoA-LTE4 | peroxisome | 4.2.1.17 | HADHA or EHHADH or ECI1 or ECI2 | 12054595
HMR_1293 | 18(R)-hydroxy-20-oxo-20-CoA-LTE4 + NAD+ → 20-COOH-18-oxo-LTE4-CoA + H+ + NADH | peroxisome | 1.1.1.35, 1.1.1.211 | ACAA1 or EHHADH or HSD17B4 | 12054595
HMR_1294 | 20-COOH-18-oxo-LTE4-CoA + CoA → acetyl-CoA + omega-COOH-dinor-LTE4-CoA | peroxisome | 2.3.1.16 | ACAA1 or MYO5B | 12054595
HMR_1295 | 18-COOH-LTE4 + CoA + H+ ⇌ H2O + omega-COOH-dinor-LTE4-CoA | peroxisome | 3.1.2.2 | ACOT7 or ACOT2 or BAAT or ACOT4 or ACOT1 or ACOT6 | 11673457
HMR_1296 | O2 + omega-COOH-dinor-LTE4-CoA → 18-COOH-(16E)-dinor-LTE5-CoA + 7 H+ | peroxisome | 1.3.3.6 | ACOX3 or ACOX1 | 12054595
HMR_1297 | 18-COOH-(15E)-dinor-LTE4-CoA + NADP+ ⇌ 18-COOH-(16E)-dinor-LTE5-CoA + H+ + NADPH | peroxisome | 1.3.1.34 | DECR1 or DECR2 | 12054595
HMR_1298 | 16e-18-oxo-18-CoA-dinor-LTE4 ⇌ 18-COOH-(15E)-dinor-LTE4-CoA | peroxisome | 5.3.3.8 | HADHA or EHHADH or ECI1 or ECI2 | 12054595
HMR_1299 | 16e-18-oxo-18-CoA-dinor-LTE4 + H2O → 16(S)-hydroxy-18-oxo-18-CoA-LTE4 | peroxisome | 4.2.1.17 | HADHA or EHHADH or ECI1 or ECI2 | 12054595
HMR_1300 | 16(S)-hydroxy-18-oxo-18-CoA-LTE4 + NAD+ → 16,18-oxo-18-CoA-dinor-LTE4 + H+ + NADH | peroxisome | 1.1.1.35, 1.1.1.211 | ACAA1 or EHHADH or HSD17B4 | 12054595
HMR_1301 | 16e-18-oxo-18-CoA-dinor-LTE4 + CoA → acetyl-CoA + 5 H+ + omega-COOH-tetranor-LTE3-CoA | peroxisome | 2.3.1.16 | ACAA1 or MYO5B | -
HMR_1303 | 5 H+ + O2 + omega-COOH-tetranor-LTE3-CoA → (13E)-tetranor-16-oxo-16-CoA-LTE4 + H2O2 | peroxisome | 1.3.3.6 | ACOX3 or ACOX1 | -
HMR_1304 | (13E)-tetranor-16-oxo-16-CoA-LTE4 + H2O → (13E)-tetranor-16-carboxy-LTE4 + CoA + H+ | peroxisome | 3.1.2.2 | ACOT7 or ACOT2 or BAAT or ACOT4 or ACOT1 or ACOT6 | 11673457

Genes: LTA4H, RNPEP, LTC4S, GGT5, GGT1, GGTLC2, GGT7, ENSG00000133475, GGTLC1, GGT6, DPEP1, DPEP3, DPEP2, ZDHHC6, HHAT, LPCAT2, NAT14, SH3GLB1, ZDHHC8, PNPLA3, NAA10, PORCN, ZDHHC15, PLA2G15, ZDHHC2, YKT6, NAT9, NAA40, LPCAT3, NAA50, NAA60, LPGAT1, MBOAT7, PLAAT2, NAT10, ZDHHC4, ESCO1, MBOAT2, NAT8, LIPT1, LPCAT1, ZDHHC7, ZDHHC5, ZDHHC1, ZDHHC12, ZDHHC3, ZDHHC19, NAT16, ZDHHC16, ESCO2, MBOAT1, LCLAT1, NAA20, ZDHHC24, ZDHHC14, ZDHHC21, LPCAT4, ZDHHC13, ZDHHC22, MBOAT4, ZDHHC20, ZDHHC23, ZDHHC17, ZDHHC9, ZDHHC11, GLYATL3, ZDHHC18, ZDHHC11B, NAA80, ALOX5, ALOX12, HPGD, HSD17B14, HSD3B7, DHRS2, HTATIP2, RDH10, MDH1B, RDH12, CBR4, CTBP1, RDH13, BDH2, HSD11B1L, SDR9C7, SDR16C5, HSD11B2, SDR42E2, SDR42E1, WWOX, AKR1C1, ADH5, AKR1B10, HSD17B11, AKR1C4, HSD17B8, AKR1B15, RDH14, DHRS4, CBR1, CBR3, CYP4F11, CYP4F22, CYP4F2, CYP4F8, CYP4F3, MGST1, GSTO2, GSTP1, MGST2, GSTT2, GSTZ1, GSTT2B, GSTM1, GSTM5, GSTM3, MGST3, PTGES, GSTO1, HPGDS, GSTM4, GSTA4, GSTA3, GSTA5, GSTK1, GSTM2, GSTA1, GSTA2, ADHFE1, ADH6, ADH1A, ADH7, ADH1B, ADH4, ADH1C, ALDH3A2, ALDH2, ALDH1B1, ALDH9A1, ALDH7A1, CYP3A43, CYP2D6, CYP3A5, CYP2C18, CYP2E1, CYP2J2, CYP19A1, CYP1B1, CYP2C9, CYP2C8, CYP1A1, CYP1A2, CYP4B1, CYP2U1, CYP3A4, CYP3A7, CYP2S1, CYP4Z1, CYP4F12, CYP4X1, CYP2B6, CYP2F1, CYP2A13, CYP2A7, CYP2A6, ACSL4, ACSBG1, ACSL3, ACSBG2, SLC27A2, ACSL1, ACSL6, ACSL5, ACOX3, ACOX1, HADHA, EHHADH, ECHS1, ECI1, ECI2, HSD17B10, HADH, ACAA1, HSD17B4, HADHB, ACAA2, MYO5B, ACOT7, ACOT2, BAAT, ACOT4, ACOT1, ACOT6, PTGR1, HSD17B12, TECRL, DECR1, DECR2